filtered-Reactions.tbl (DriesClose/Validation-PaRMMoSaHN): autoinducer AI-2 biosynthesis II (Vibrio)
Organism: an organism or community that the file does not name
5 reactions and 2 genes.

- H2O + S-Adenosyl-homocysteine ⇌ Adenine + S-Ribosylhomocysteine in the cytosol. S-Adenosyl-L-homocysteine homocysteinylribohydrolase (EC 3.2.2.9), encoded by KDHFCO_10710.
- H2O + 5-Methylthioadenosine ⇌ Adenine + 5-Methylthio-D-ribose in the cytosol. Methylthioadenosine methylthioribohydrolase (EC 3.2.2.9, 3.2.2.16), encoded by KDHFCO_10710.
- H2O + 5'-Deoxyadenosine ⇌ Adenine + 5'-deoxyribose in the cytosol. 5'-deoxyadenosine nuclosidase (EC 3.2.2.9), encoded by KDHFCO_10710.
- H2O + S-Ribosylhomocysteine ⇌ D-Ribose + Homocysteine in the cytosol. S-(5-deoxy-D-ribos-5-yl)-L-homocysteine homocysteine-lyase (EC 4.4.1.21, 3.13.1.2), encoded by KDHFCO_01445.
- S-Ribosylhomocysteine ⇌ Homocysteine + 4-5-dihydroxy-2-3-pentanedione in the cytosol. S-ribosylhomocysteine lyase (EC 4.4.1.21, 3.13.1.2), encoded by KDHFCO_01445.

Genes: KDHFCO_10710, KDHFCO_01445